blankName (saracardoso/Metabolic_Models): Nicotinate and nicotinamide metabolism
Organism: Homo sapiens
32 reactions and 48 genes.

1. MAR00712, EC 1.1.1.42
   isocitrate + NADP+ => AKG + CO2 + NADPH  (peroxisome)
   Genes: IDH1 or IDH2
   Evidence: PMID 15173171, 10521434

2. MAR03992, EC 1.6.2.2
   2 ferricytochrome B5 + NADH <=> 2 ferrocytochrome B5 + H+ + NAD+  (cytosol)
   Genes: CYB5R4 or CYB5R3 or CYB5R1 or CYB5R2 or CYB5R5
   Evidence: PMID 2500149, 6841358, 7294831, 8143727

3. MAR04228, EC 1.13.11.6
   3-hydroxyanthranilate + O2 => 2-amino-3-carboxymuconate semialdehyde + H+  (cytosol)
   Genes: HAAO
   Evidence: PMID 12007609

4. MAR04263, EC 3.6.1.22
   H2O + NAD+ => AMP + 2 H+ + nicotinamide D-ribonucleotide  (cytosol)
   Genes: NUDT12 Closed in the default model.

5. MAR04259, EC 3.5.1.42
   H2O + nicotinamide D-ribonucleotide => H+ + NH3 + nicotinate ribonucleotide  (cytosol)
   Evidence: PMID 7021549 Closed in the default model.

6. MAR04252, EC 3.1.3.5
   H2O + nicotinate ribonucleotide => nicotinate D-ribonucleoside + Pi  (cytosol)
   Genes: ACP3 or NT5C2 or NT5C1A or NT5C3A or NT5C or NT5E or NT5C3B or RBAK or NT5C1B or NT5M or NT5C1B-RDH14
   Evidence: PMID 11690631, 17405878, 6284244, 7999131

7. MAR04253
   ATP + nicotinate D-ribonucleoside => ADP + H+ + nicotinate ribonucleotide  (cytosol)
   Genes: NMRK2 or NMRK1 Closed in the default model.

8. MAR04254, EC 2.4.2.11
   H+ + nicotinate + PRPP <=> nicotinate ribonucleotide + PPi  (cytosol)
   Genes: NAPRT
   Evidence: PMID 17604275

9. MAR04257, EC 2.7.7.1, 2.7.7.18
   ATP + H+ + nicotinate ribonucleotide <=> deamido-NAD + PPi  (cytosol)
   Genes: NMNAT2 or NMNAT3 or NMNAT1

10. MAR04255, EC 3.6.1.22, 3.6.1.9
   deamido-NAD + H2O => AMP + 2 H+ + nicotinate ribonucleotide  (cytosol)
   Genes: NUDT12 or ENPP3 or ENPP1
   Evidence: PMID 11579996, 11946484 Closed in the default model.

11. MAR04260, EC 6.3.5.1
   ATP + deamido-NAD + glutamine + H2O => AMP + glutamate + H+ + NAD+ + PPi  (cytosol)
   Genes: NADSYN1
   Evidence: PMID 11947665, 12547821, 2107886

12. MAR04261, EC 6.3.5.1
   ATP + deamido-NAD + NH3 => AMP + NAD+ + PPi  (cytosol)
   Genes: NADSYN1

13. MAR04662, EC 2.4.2.1
   nicotinate D-ribonucleoside + Pi => H+ + nicotinate + ribose-1-phosphate  (cytosol)
   Genes: PNP
   Evidence: PMID 2301, 37803

14. MAR08791, EC 2.4.2.1
   H+ + nicotinamide + ribose-1-phosphate <=> nicotinamide ribonucleoside + Pi  (cytosol)
   Genes: PNP

15. MAR04265, EC 2.7.1.22
   ATP + nicotinamide ribonucleoside => ADP + H+ + nicotinamide D-ribonucleotide  (cytosol)
   Genes: NMRK2 or NMRK1

16. MAR04262, EC 2.4.2.12
   nicotinamide D-ribonucleotide + PPi <=> H+ + nicotinamide + PRPP  (cytosol)
   Genes: NAMPT
   Evidence: PMID 12555668, 1443581, 14612543, 4344987, 6176238

17. MAR07676, EC 2.1.1.1
   nicotinamide + SAM => 1-methylnicotinamide + SAH  (cytosol)
   Genes: NNMT

18. MAR04251, EC 2.4.2.19
   2 H+ + PRPP + quinolinate => CO2 + nicotinate ribonucleotide + PPi  (cytosol)
   Genes: QPRT
   Evidence: PMID 17868694

19. MAR04264, EC 3.1.3.5
   H2O + nicotinamide D-ribonucleotide => nicotinamide ribonucleoside + Pi  (cytosol)
   Genes: ACP3 or NT5C2 or NT5C1A or NT5C3A or NT5C or NT5E or NT5C3B or NT5C1B or NT5M or NT5C1B-RDH14 Closed in the default model.

20. Nicotinamide-Nucleotide Adenylyltransferase (MAR01542), EC 2.7.4.6
   ATP + H+ + nicotinamide D-ribonucleotide => NAD+ + PPi  (cytosol)
   Genes: NMNAT2 or NMNAT3

21. MAR04267, EC 2.7.7.1
   ATP + H+ + nicotinamide D-ribonucleotide => NAD+ + PPi  (mitochondria)
   Genes: NMNAT2 or NMNAT3 or NMNAT1 Closed in the default model.

22. MAR04269, EC 2.7.1.23
   ATP + NAD+ => ADP + H+ + NADP+  (cytosol)
   Genes: NADK or NADK2
   Evidence: PMID 11594753

23. MAR04270, EC 3.1.3.2
   H2O + NADP+ => NAD+ + Pi  (cytosol)
   Genes: ACP3 or ACP5 or ACP4 or ACP1 or PXYLP1 or ACP6 or ACP7 Closed in the default model.

24. MAR04276, EC 2.7.7.1
   ATP + H+ + nicotinate ribonucleotide => deamido-NAD + PPi  (nucleus)
   Genes: NMNAT1 Closed in the default model.

25. MAR04278, EC 6.3.5.1
   ATP + deamido-NAD + NH3 => AMP + NAD+ + PPi  (nucleus)
   Genes: NADSYN1

26. MAR07142, EC 3.2.2.5
   H2O + NAD+ => ADP-ribose + H+ + nicotinamide  (extracellular)
   Genes: CD38 or BST1 Closed in the default model.

27. MAR07143, EC 3.2.2.5
   H2O + NAD+ => ADP-ribose + H+ + nicotinamide  (cytosol)
   Genes: CD38 or BST1 Closed in the default model.

28. MAR07623, EC 2.4.2.31
   [protein]-L-arginine + NAD+ => [protein]-omega-N-(ADP-D-ribosyl)-L-arginine + H+ + nicotinamide  (cytosol)
   Genes: SIRT6 or ART4 or ART1 or ART3 or ART5

29. MAR07625, EC 2.4.2.31
   [protein]-L-arginine + H2O + NAD+ => [protein] + H+ + N(omega)-(ADP-D-ribosyl)-L-arginine + nicotinamide  (cytosol)
   Genes: SIRT6 or ART4 or ART1 or ART3 or ART5

30. MAR07627, EC 3.2.2.5
   H2O + NADP+ => ADP-ribose-2-phosphate + H+ + nicotinamide  (cytosol)
   Genes: CD38 or BST1 Closed in the default model.

31. MAR08788, EC 3.2.2.5
   H2O + NADP+ => ADP-ribose-2-phosphate + H+ + nicotinamide  (extracellular)
   Genes: CD38 or BST1

32. MAR08790, EC 2.7.7.1
   ATP + H+ + nicotinamide D-ribonucleotide => NAD+ + PPi  (nucleus)
   Genes: NMNAT1 Closed in the default model.